# Nucleotide excision repair - Acetobacter pasteurianus 386B
KEGG pathway apk03420
Organism: Acetobacter pasteurianus 386B (Prokaryotes > Bacteria > Alphaproteobacteria > Acetobacter)
Genes are placed on KEGG's reference pathway by orthology. The organism may not use every step.
Class: Genetic Information Processing > Replication and repair

Genes:
mfd (APA386B_2626): transcription-repair coupling factor [K03723; EC 5.6.2.4]
uvrA (APA386B_303): excinuclease ABC, A subunit [K03701]
uvrA (APA386B_1494): excinuclease ABC subunit A [K03701]
uvrB (APA386B_1732): excinuclease ABC subunit B [K03702]
uvrC (APA386B_2605): Excinuclease ABC, C subunit [K03703]
uvrD (APA386B_2561): DNA helicase II / ATP-dependent DNA helicase PcrA [K03657; EC 5.6.2.4]
uvrD (APA386B_1P221): ATP-dependent DNA helicase protein [K03657; EC 5.6.2.4]
polA (APA386B_1003): DNA polymerase I [K02335; EC 2.7.7.7]
ligA (APA386B_813): NAD-dependent DNA ligase [K01972; EC 6.5.1.2]
